Pathway: Degradation of aromatic compounds - Paracoccus sanguinis
KEGG pathway psan01220
Organism: Paracoccus sanguinis (Prokaryotes > Bacteria > Alphaproteobacteria > Paracoccus)
Derived from the reference map by orthology, which does not show that the pathway is active here.
Class: Pathway map

[Catechol ortho-cleavage, catechol => 3-oxoadipate (module M00568, complete in this genome)]
(1) Catechol => cis,cis-Muconate. Catechol + Oxygen <=> cis,cis-Muconate (R00817, EC 1.13.11.1). Catalysed by catechol 1,2-dioxygenase: catA (HGN31_00275).
(2) cis,cis-Muconate <=> (S)-5-Oxo-2,5-dihydrofuran-2-acetate (R06989, EC 5.5.1.1). Catalysed by muconate cycloisomerase: HGN31_00265.
(3) (S)-5-Oxo-2,5-dihydrofuran-2-acetate <=> 2-Oxo-2,3-dihydrofuran-5-acetate (R06990, EC 5.3.3.4). Catalysed by muconolactone D-isomerase: catC (HGN31_00270).
(4) 2-Oxo-2,3-dihydrofuran-5-acetate => 3-Oxoadipate. 2-Oxo-2,3-dihydrofuran-5-acetate + H2O <=> 3-Oxoadipate (R02991, EC 3.1.1.24). Catalysed by 3-oxoadipate enol-lactonase: pcaD (HGN31_07325).

[Benzoate degradation, benzoate => catechol / methylbenzoate => methylcatechol (module M00551, partly present)]
(1) Benzoate => (1R,6S)-1,6-Dihydroxycyclohexa-2,4-diene-1-carboxylate. Benzoate + NADH + H+ + Oxygen <=> (1R,6S)-1,6-Dihydroxycyclohexa-2,4-diene-1-carboxylate + NAD+ (R05621, EC 1.14.12.10). Catalysed by benzoate/toluate 1,2-dioxygenase subunit beta: benB (HGN31_00285); benzoate/toluate 1,2-dioxygenase reductase component: HGN31_00290.
(2) (1R,6S)-1,6-Dihydroxycyclohexa-2,4-diene-1-carboxylate => Catechol. (1R,6S)-1,6-Dihydroxycyclohexa-2,4-diene-1-carboxylate + NAD+ <=> Catechol + NADH + CO2 + H+ (R00813, EC 1.3.1.25). Catalysed by dihydroxycyclohexadiene carboxylate dehydrogenase: HGN31_00295.
(3) New starting compound: Toluate => cis-1,2-Dihydroxy-4-methylcyclohexa-3,5-diene-1-carboxylate. Toluate + Oxygen + NADH + H+ <=> cis-1,2-Dihydroxy-4-methylcyclohexa-3,5-diene-1-carboxylate + NAD+ (R05290, EC 1.14.12.-). Catalysed by benzoate/toluate 1,2-dioxygenase subunit beta: benB; benzoate/toluate 1,2-dioxygenase reductase component: HGN31_00290.
(4) cis-1,2-Dihydroxy-4-methylcyclohexa-3,5-diene-1-carboxylate => 4-Methylcatechol. cis-1,2-Dihydroxy-4-methylcyclohexa-3,5-diene-1-carboxylate + NAD+ <=> 4-Methylcatechol + CO2 + NADH + H+ (R05292, EC 1.3.1.67). Catalysed by dihydroxycyclohexadiene carboxylate dehydrogenase: HGN31_00295.
(5) New starting compound: o-Toluate => 1,2-Dihydroxy-6-methylcyclohexa-3,5-dienecarboxylate. o-Toluate + Oxygen + NADH + H+ <=> 1,2-Dihydroxy-6-methylcyclohexa-3,5-dienecarboxylate + NAD+ (R05428, EC 1.14.12.-). Catalysed by benzoate/toluate 1,2-dioxygenase subunit beta: benB; benzoate/toluate 1,2-dioxygenase reductase component: HGN31_00290.
(6) 1,2-Dihydroxy-6-methylcyclohexa-3,5-dienecarboxylate => 2,3-Dihydroxytoluene. 1,2-Dihydroxy-6-methylcyclohexa-3,5-dienecarboxylate + NAD+ <=> 2,3-Dihydroxytoluene + NADH + CO2 + H+ (R05314, EC 1.3.1.68). Catalysed by dihydroxycyclohexadiene carboxylate dehydrogenase: HGN31_00295.
(7) New starting compound: m-Methylbenzoate => 1,6-Dihydroxy-5-methylcyclohexa-2,4-dienecarboxylate. m-Methylbenzoate + NADH + Oxygen + H+ <=> 1,6-Dihydroxy-5-methylcyclohexa-2,4-dienecarboxylate + NAD+ (R05665, EC 1.14.12.-). Catalysed by benzoate/toluate 1,2-dioxygenase subunit beta: benB; benzoate/toluate 1,2-dioxygenase reductase component: HGN31_00290.
(8) 1,6-Dihydroxy-5-methylcyclohexa-2,4-dienecarboxylate => 2,3-Dihydroxytoluene. 1,6-Dihydroxy-5-methylcyclohexa-2,4-dienecarboxylate + NAD+ <=> 2,3-Dihydroxytoluene + CO2 + NADH + H+ (R05309, EC 1.3.1.-). Catalysed by dihydroxycyclohexadiene carboxylate dehydrogenase: HGN31_00295.

[Further reactions]
Catechol => 2-Hydroxymuconate semialdehyde. Catechol + Oxygen <=> 2-Hydroxymuconate semialdehyde (R00816, EC 1.13.11.2). Catalysed by catechol 2,3-dioxygenase: HGN31_01115.
4-Methylcatechol => 2-Hydroxy-5-methyl-cis,cis-muconic semialdehyde. 4-Methylcatechol + Oxygen <=> 2-Hydroxy-5-methyl-cis,cis-muconic semialdehyde (R05295, EC 1.13.11.2). Catalysed by catechol 2,3-dioxygenase: HGN31_01115.
trans-Cinnamate => cis-3-(3-Carboxyethenyl)-3,5-cyclohexadiene-1,2-diol. trans-Cinnamate + Oxygen + NADH + H+ <=> cis-3-(3-Carboxyethenyl)-3,5-cyclohexadiene-1,2-diol + NAD+ (R06783, EC 1.14.12.19). Catalysed by 3-phenylpropionate/trans-cinnamate dioxygenase ferredoxin reductase component: HGN31_07980.
trans-3-Hydroxycinnamate => trans-2,3-Dihydroxycinnamate. trans-3-Hydroxycinnamate + Oxygen + NADH + H+ <=> trans-2,3-Dihydroxycinnamate + H2O + NAD+ (R06787, EC 1.14.13.127). Catalysed by 3-(3-hydroxy-phenyl)propionate hydroxylase: HGN31_06685.
4-Methylcatechol => 3-Methyl-cis,cis-hexadienedioate. 4-Methylcatechol + Oxygen <=> 3-Methyl-cis,cis-hexadienedioate (R05299, EC 1.13.11.1). Catalysed by catechol 1,2-dioxygenase: catA.
3-Methyl-cis,cis-hexadienedioate <=> 3-Methylmuconolactone (R09229, EC 5.5.1.1). Catalysed by muconate cycloisomerase: HGN31_00265.
Toluate => cis-1,2-Dihydroxy-4-methylcyclohexa-3,5-diene-1-carboxylate. Toluate + Oxygen + NADPH + H+ <=> cis-1,2-Dihydroxy-4-methylcyclohexa-3,5-diene-1-carboxylate + NADP+ (R05291, EC 1.14.12.-). Catalysed by benzoate/toluate 1,2-dioxygenase subunit beta: benB; benzoate/toluate 1,2-dioxygenase reductase component: HGN31_00290.
cis-1,2-Dihydroxy-4-methylcyclohexa-3,5-diene-1-carboxylate => 4-Methylcatechol. cis-1,2-Dihydroxy-4-methylcyclohexa-3,5-diene-1-carboxylate + NADP+ <=> 4-Methylcatechol + CO2 + NADPH + H+ (R05293, EC 1.3.1.67). Catalysed by dihydroxycyclohexadiene carboxylate dehydrogenase: HGN31_00295.
3,4-Dihydroxybenzoate => 3-Carboxy-cis,cis-muconate. 3,4-Dihydroxybenzoate + Oxygen <=> 3-Carboxy-cis,cis-muconate (R01631, EC 1.13.11.3). Catalysed by protocatechuate 3,4-dioxygenase, alpha subunit: HGN31_07340; protocatechuate 3,4-dioxygenase, beta subunit: pcaH (HGN31_07335).
3-Carboxy-cis,cis-muconate => 2-Carboxy-2,5-dihydro-5-oxofuran-2-acetate. 2-Carboxy-2,5-dihydro-5-oxofuran-2-acetate <=> 3-Carboxy-cis,cis-muconate (R03307, EC 5.5.1.2). Catalysed by 3-carboxy-cis,cis-muconate cycloisomerase: HGN31_07350.
2-Carboxy-2,5-dihydro-5-oxofuran-2-acetate => 2-Oxo-2,3-dihydrofuran-5-acetate. 2-Carboxy-2,5-dihydro-5-oxofuran-2-acetate <=> 2-Oxo-2,3-dihydrofuran-5-acetate + CO2 (R03470, EC 4.1.1.44). Catalysed by 4-carboxymuconolactone decarboxylase: HGN31_02960, HGN31_03485, pcaC (HGN31_07330).
4-Hydroxybenzoate => 3,4-Dihydroxybenzoate. 4-Hydroxybenzoate + Oxygen + NADPH + H+ <=> 3,4-Dihydroxybenzoate + NADP+ + H2O (R01298, EC 1.14.13.2). Catalysed by p-hydroxybenzoate 3-monooxygenase: pobA (HGN31_07320).
3-Hydroxybenzoate => 3,4-Dihydroxybenzoate. 3-Hydroxybenzoate + Oxygen + NADPH + H+ <=> 3,4-Dihydroxybenzoate + NADP+ + H2O (R01628, EC 1.14.13.23). Catalysed by 3-hydroxybenzoate 4-monooxygenase: HGN31_07305.
Benzoate => (1R,6S)-1,6-Dihydroxycyclohexa-2,4-diene-1-carboxylate. Benzoate + NADPH + H+ + Oxygen <=> (1R,6S)-1,6-Dihydroxycyclohexa-2,4-diene-1-carboxylate + NADP+ (R05622, EC 1.14.12.10). Catalysed by benzoate/toluate 1,2-dioxygenase subunit beta: benB; benzoate/toluate 1,2-dioxygenase reductase component: HGN31_00290.
2,3-Dihydroxytoluene => 2-Hydroxy-6-keto-2,4-heptadienoate. 2,3-Dihydroxytoluene + Oxygen <=> 2-Hydroxy-6-keto-2,4-heptadienoate (R04089, EC 1.13.11.2). Catalysed by catechol 2,3-dioxygenase: HGN31_01115.
3-Vinylcatechol => 2-Hydroxy-6-oxoocta-2,4,7-trienoate. 3-Vinylcatechol + Oxygen <=> 2-Hydroxy-6-oxoocta-2,4,7-trienoate (R05404, EC 1.13.11.2). Catalysed by catechol 2,3-dioxygenase: HGN31_01115.
3-(3-Hydroxyphenyl)propanoic acid => 3-(2,3-Dihydroxyphenyl)propanoate. 3-(3-Hydroxyphenyl)propanoic acid + Oxygen + NADH + H+ <=> 3-(2,3-Dihydroxyphenyl)propanoate + H2O + NAD+ (R06786, EC 1.14.13.127). Catalysed by 3-(3-hydroxy-phenyl)propionate hydroxylase: HGN31_06685.
Phenylpropanoate => cis-3-(Carboxy-ethyl)-3,5-cyclo-hexadiene-1,2-diol. Phenylpropanoate + Oxygen + NADH + H+ <=> cis-3-(Carboxy-ethyl)-3,5-cyclo-hexadiene-1,2-diol + NAD+ (R06782, EC 1.14.12.19). Catalysed by 3-phenylpropionate/trans-cinnamate dioxygenase ferredoxin reductase component: HGN31_07980.
1-Hydroxymethylnaphthalene => 1-Naphthaldehyde. 1-Hydroxymethylnaphthalene + NAD+ <=> 1-Naphthaldehyde + NADH + H+ (R06917, EC 1.1.1.1). Catalysed by S-(hydroxymethyl)glutathione dehydrogenase / alcohol dehydrogenase: HGN31_08090.
(2-Naphthyl)methanol => 2-Naphthaldehyde. (2-Naphthyl)methanol + NAD+ <=> 2-Naphthaldehyde + NADH + H+ (R06927, EC 1.1.1.1). Catalysed by S-(hydroxymethyl)glutathione dehydrogenase / alcohol dehydrogenase: HGN31_08090.
2-Fluorobenzoate => 6-Fluorocyclohexadiene-cis,cis-1,2-diol-1-carboxylate. 2-Fluorobenzoate + NADH + H+ + Oxygen <=> 6-Fluorocyclohexadiene-cis,cis-1,2-diol-1-carboxylate + NAD+ (R08101, EC 1.14.12.10). Catalysed by benzoate/toluate 1,2-dioxygenase subunit beta: benB; benzoate/toluate 1,2-dioxygenase reductase component: HGN31_00290.
3-Fluorobenzoate => 5-Fluorocyclohexadiene-cis,cis-1,2-diol-1-carboxylate. 3-Fluorobenzoate + NADH + H+ + Oxygen <=> 5-Fluorocyclohexadiene-cis,cis-1,2-diol-1-carboxylate + NAD+ (R08109, EC 1.14.12.10). Catalysed by benzoate/toluate 1,2-dioxygenase subunit beta: benB; benzoate/toluate 1,2-dioxygenase reductase component: HGN31_00290.
5-Fluorocyclohexadiene-cis,cis-1,2-diol-1-carboxylate => 4-Fluorocatechol. 5-Fluorocyclohexadiene-cis,cis-1,2-diol-1-carboxylate + NAD+ <=> 4-Fluorocatechol + NADH + CO2 + H+ (R08112, EC 1.3.1.25). Catalysed by dihydroxycyclohexadiene carboxylate dehydrogenase: HGN31_00295.
4-Fluorobenzoate => 4-Fluorocyclohexadiene-cis,cis-1,2-diol-1-carboxylate. 4-Fluorobenzoate + NADH + H+ + Oxygen <=> 4-Fluorocyclohexadiene-cis,cis-1,2-diol-1-carboxylate + NAD+ (R08110, EC 1.14.12.10). Catalysed by benzoate/toluate 1,2-dioxygenase subunit beta: benB; benzoate/toluate 1,2-dioxygenase reductase component: HGN31_00290.
4-Fluorocyclohexadiene-cis,cis-1,2-diol-1-carboxylate => 4-Fluorocatechol. 4-Fluorocyclohexadiene-cis,cis-1,2-diol-1-carboxylate + NAD+ <=> 4-Fluorocatechol + NADH + CO2 + H+ (R08113, EC 1.3.1.25). Catalysed by dihydroxycyclohexadiene carboxylate dehydrogenase: HGN31_00295.

[Modules complete in this genome]
Catechol ortho-cleavage, catechol => 3-oxoadipate (M00568)
